Methane metabolism in [Clostridium] sp. CAG:307 (metagenomic species pangenome msp_0527)
Subsystem of Gut microbiome atlas model msp_0527, a genome-scale metabolic model of [Clostridium] sp. CAG:307 (metagenomic species pangenome msp_0527). It holds 4 reactions.
The model file names no subsystems; reactions are grouped by the subsystem or pathway that their identifiers have in BiGG, VMH, KEGG or MetaCyc, so a group may be only a fragment of its pathway.

reaction | equation | compartment | EC | gene rule | PMID
rxn03644 | D-arabino-6-Phospho-hex-3-ulose <-> D-fructose-6-phosphate | cytosol | 5.-.-.- | - | -
ATP:D-fructose-6-phosphate 1-phosphotransferase | ATP + D-fructose-6-phosphate -> ADP + D-fructose-1,6-bisphosphate | cytosol | 2.7.1.11 | - | -
D-Fructose-1,6-bisphosphate D-glyceraldehyde-3-phosphate-lyase | D-fructose-1,6-bisphosphate <-> Glycerone-phosphate + Glyceraldehyde3-phosphate | cytosol | 4.1.2.13 | - | -
Hydrogen:(acceptor) oxidoreductase | Coenzyme F420 + H2 -> Reduced coenzyme F420 | cytosol | 1.12.98.1 | - | -